Aminoacyl-tRNA biosynthesis - Microbacterium sp. J1-1
KEGG pathway micj00970
Organism: Microbacterium sp. J1-1 (Prokaryotes > Bacteria > Actinomycetota > Microbacterium)
Genes are placed on KEGG's reference pathway by orthology. The organism may not use every step.
Only part of this genome's gene assignments is listed here.
Class: Genetic Information Processing > Translation

Reactions
L-Tyrosine => L-Tyrosyl-tRNA(Tyr). ATP + L-Tyrosine + tRNA(Tyr) <=> AMP + Diphosphate + L-Tyrosyl-tRNA(Tyr) (R02918, EC 6.1.1.1). Catalysed by tyrosyl-tRNA synthetase: tyrS (LRQ07_11480).
L-Arginine => L-Arginyl-tRNA(Arg). ATP + L-Arginine + tRNA(Arg) <=> AMP + Diphosphate + L-Arginyl-tRNA(Arg) (R03646, EC 6.1.1.19). Catalysed by arginyl-tRNA synthetase: argS (LRQ07_07025).
L-Asparaginyl-tRNA(Asn) => L-Aspartyl-tRNA(Asn). L-Asparaginyl-tRNA(Asn) + L-Glutamate + Orthophosphate + ADP <=> L-Aspartyl-tRNA(Asn) + L-Glutamine + ATP + H2O (R04212, EC 6.3.5.6). Catalysed by aspartyl-tRNA(Asn)/glutamyl-tRNA(Gln) amidotransferase subunit B: gatB (LRQ07_08310); aspartyl-tRNA(Asn)/glutamyl-tRNA(Gln) amidotransferase subunit C: gatC (LRQ07_08300).
L-Cysteine => L-Cysteinyl-tRNA(Cys). ATP + L-Cysteine + tRNA(Cys) <=> AMP + Diphosphate + L-Cysteinyl-tRNA(Cys) (R03650, EC 6.1.1.16). Catalysed by cysteinyl-tRNA synthetase: cysS (LRQ07_12905).
Glutaminyl-tRNA => L-Glutamyl-tRNA(Gln). Glutaminyl-tRNA + L-Glutamate + Orthophosphate + ADP <=> L-Glutamyl-tRNA(Gln) + L-Glutamine + ATP + H2O (R03905, EC 6.3.5.7). Catalysed by aspartyl-tRNA(Asn)/glutamyl-tRNA(Gln) amidotransferase subunit B: gatB; aspartyl-tRNA(Asn)/glutamyl-tRNA(Gln) amidotransferase subunit C: gatC.
L-Histidine => L-Histidyl-tRNA(His). ATP + L-Histidine + tRNA(His) <=> AMP + Diphosphate + L-Histidyl-tRNA(His) (R03655, EC 6.1.1.21). Catalysed by histidyl-tRNA synthetase: hisS (LRQ07_05660).
L-Isoleucine => L-Isoleucyl-tRNA(Ile). ATP + L-Isoleucine + tRNA(Ile) <=> AMP + Diphosphate + L-Isoleucyl-tRNA(Ile) (R03656, EC 6.1.1.5). Catalysed by isoleucyl-tRNA synthetase: ileS (LRQ07_10145).
L-Leucine => L-Leucyl-tRNA. ATP + L-Leucine + tRNA(Leu) <=> AMP + Diphosphate + L-Leucyl-tRNA (R03657, EC 6.1.1.4). Catalysed by leucyl-tRNA synthetase: leuS (LRQ07_09940).
L-Lysine => L-Lysyl-tRNA. ATP + L-Lysine + tRNA(Lys) <=> AMP + Diphosphate + L-Lysyl-tRNA (R03658, EC 6.1.1.6). Catalysed by lysyl-tRNA synthetase, class II: lysS (LRQ07_02790).
L-Methionyl-tRNA + 10-Formyltetrahydrofolate <=> Tetrahydrofolate + N-Formylmethionyl-tRNA (R03940, EC 2.1.2.9). Catalysed by methionyl-tRNA formyltransferase: fmt (LRQ07_08845).
L-Phenylalanine => L-Phenylalanyl-tRNA(Phe). ATP + L-Phenylalanine + tRNA(Phe) <=> AMP + Diphosphate + L-Phenylalanyl-tRNA(Phe) (R03660, EC 6.1.1.20). Catalysed by phenylalanyl-tRNA synthetase alpha chain: pheS (LRQ07_11560); phenylalanyl-tRNA synthetase beta chain: pheT (LRQ07_11555).
L-Serine => L-Seryl-tRNA(Ser). ATP + L-Serine + tRNA(Ser) <=> AMP + Diphosphate + L-Seryl-tRNA(Ser) (R03662, EC 6.1.1.11). Catalysed by seryl-tRNA synthetase: serS (LRQ07_02820).
L-Threonine => L-Threonyl-tRNA(Thr). ATP + L-Threonine + tRNA(Thr) <=> AMP + Diphosphate + L-Threonyl-tRNA(Thr) (R03663, EC 6.1.1.3). Catalysed by threonyl-tRNA synthetase: thrS (LRQ07_09080).
L-Tryptophan => L-Tryptophanyl-tRNA(Trp). ATP + L-Tryptophan + tRNA(Trp) <=> AMP + Diphosphate + L-Tryptophanyl-tRNA(Trp) (R03664, EC 6.1.1.2). Catalysed by tryptophanyl-tRNA synthetase: trpS (LRQ07_12090), trpS (LRQ07_14550).
L-Valine => L-Valyl-tRNA(Val). ATP + L-Valine + tRNA(Val) <=> AMP + Diphosphate + L-Valyl-tRNA(Val) (R03665, EC 6.1.1.9). Catalysed by valyl-tRNA synthetase: valS (LRQ07_10175).
L-Aspartate => L-Aspartyl-tRNA(Asp). tRNA(Asp) + L-Aspartate + ATP <=> L-Aspartyl-tRNA(Asp) + Diphosphate + AMP (R05577, EC 6.1.1.12). Catalysed by aspartyl-tRNA synthetase: aspS (LRQ07_03725).
L-Glutamate => L-Glutamyl-tRNA(Glu). tRNA(Glu) + L-Glutamate + ATP <=> L-Glutamyl-tRNA(Glu) + Diphosphate + AMP (R05578, EC 6.1.1.17). Catalysed by glutamyl-tRNA synthetase: gltX (LRQ07_07850).
L-Serine => L-Seryl-tRNA(Sec). ATP + L-Serine + tRNA(Sec) <=> AMP + Diphosphate + L-Seryl-tRNA(Sec) (R08218, EC 6.1.1.11). Catalysed by seryl-tRNA synthetase: serS.
